Dipeptidases in Saccharomyces cerevisiae S288C
Subsystem of Model Exported from COBRA Toolbox (hongzhonglu/yeast_GEM_multi_omics_analysis), a genome-scale metabolic model of Saccharomyces cerevisiae S288C. It holds 12 reactions and 3 genes.

1. Methionine aminopeptidase 2 (MAP 2) (MetAP 2) (EC 3.4.11.18) (Peptidase M)
   H2O + Met-Ala ⇌ L-methionine + L-alanine  (cytoplasm)
   Genes: MAP2 or MAP1
   Note: added after new annotation (PR #142)

2. Vacuolar aminopeptidase 1 (EC 3.4.11.22) (Aminopeptidase yscI) (Leucine aminopeptidase IV) (LAPIV) (Lysosomal aminopeptidase III) (Polypeptidase) (Vacuolar aminopeptidase I)
   H2O + Ala-Gly ⇌ L-alanine + L-glycine  (cytoplasm)
   Genes: APE1
   Note: added after new annotation (PR #142)

3. Vacuolar aminopeptidase 1 (EC 3.4.11.22) (Aminopeptidase yscI) (Leucine aminopeptidase IV) (LAPIV) (Lysosomal aminopeptidase III) (Polypeptidase) (Vacuolar aminopeptidase I)
   H2O + Ala-Leu ⇌ L-leucine + L-alanine  (cytoplasm)
   Genes: APE1
   Note: added after new annotation (PR #142)

4. dipeptidase
   H2O + Gly-Met → L-methionine + L-glycine  (cytoplasm)

5. dipeptidase
   H2O + Ala-Asp → L-aspartate + L-alanine  (cytoplasm)

6. L-alanyl-gamma-L-glutamate peptidase
   H2O + Ala-Glu → L-glutamate + L-alanine  (cytoplasm)

7. cytosol nonspecific dipeptidase
   H2O + Ala-Gln → L-glutamine + L-alanine  (cytoplasm)

8. Cytosol non-specific dipeptidase
   H2O + Ala-His → L-histidine + L-alanine  (cytoplasm)

9. Cytosol non-specific dipeptidase
   H2O + Ala-Thr → L-alanine + L-threonine  (cytoplasm)

10. Cytosol non-specific dipeptidase
   H2O + Gly-Asn → L-asparagine + L-glycine  (cytoplasm)

11. Cytosol non-specific dipeptidase
   H2O + Gly-Gln → L-glutamine + L-glycine  (cytoplasm)

12. cytosol nonspecific dipeptidase
   H2O + Gly-Glu → L-glutamate + L-glycine  (cytoplasm)